Nitrogen metabolism in Lactobacillus buchneri CD034
Subsystem of Path2Models BMID000000142799, a genome-scale metabolic model of Lactobacillus buchneri CD034. It holds 7 reactions and 6 genes.
The model assigns no subsystems; reactions are grouped by the KEGG pathway of their KEGG reaction, so a group may be only a fragment of its pathway. Arrows are two-way because the pipeline did not curate directions.

reaction | equation | compartment | EC | gene rule | PMID
L-Glutamate:ammonia ligase (ADP-forming) | H(+) + L-glutamine zwitterion + ADP + phosphate <=> NH4(+) + ATP + L-glutamate | intracellular | 6.3.1.2 | LBUCD034_1294 | -
L-Glutamate:NADP+ oxidoreductase (deaminating) | H2O + NADP(+) + L-glutamate <=> H(+) + NH4(+) + 2-oxoglutarate + NADPH | intracellular | 1.4.1.13, 1.4.1.2, 1.4.1.3, 1.4.1.4 | LBUCD034_0216 | -
L-glutamate:NAD+ oxidoreductase (deaminating) | H2O + NAD(+) + L-glutamate <=> H(+) + NADH(2-) + NH4(+) + 2-oxoglutarate | intracellular | 1.4.1.2, 1.4.1.3, 1.4.1.4 | LBUCD034_0216 | -
L-glutamate:NAD+ oxidoreductase (transaminating) | H(+) + NADH(2-) + 2-oxoglutarate + L-glutamine zwitterion <=> NAD(+) + 2 L-glutamate | intracellular | 1.4.1.14 | LBUCD034_0216 or LBUCD034_1365 | -
L-Glutamate:NADP+ oxidoreductase (transaminating) | H(+) + 2-oxoglutarate + L-glutamine zwitterion + NADPH <=> NADP(+) + 2 L-glutamate | intracellular | 1.4.1.13 | LBUCD034_0216 or LBUCD034_1365 | -
Carbon-dioxide:ammonia ligase (ADP-forming,carbamate-phosphorylating) | 3 H(+) + carbamoyl phosphate(2-) + 2 ADP + phosphate <=> CO(2) + NH4(+) + H2O + 2 ATP | intracellular | 6.3.4.16 | LBUCD034_0097 or LBUCD034_0351 or LBUCD034_0506 | -
ATP:carbamate phosphotransferase | ATP + carbamate <=> carbamoyl phosphate(2-) + ADP | intracellular | 2.7.2.2, 6.3.4.16 | LBUCD034_0097 or LBUCD034_0351 or LBUCD034_0506 | -